Glycolysis in Pseudomonas putida KT2440
Subsystem of 260223_iJN1463_updated_6 (AzizBenA/iJN1463_plastic_producer), a genome-scale metabolic model of Pseudomonas putida KT2440. It holds 3 reactions and 5 genes.
The model file names no subsystems; reactions are grouped by the subsystem or pathway that their identifiers have in BiGG, VMH, KEGG or MetaCyc, so a group may be only a fragment of its pathway.

reaction | equation | compartment | EC | gene rule | PMID
Dehydrogluconokinase | 2-Dehydro-D-gluconate + ATP + 2 H+ → 6-Phospho-2-dehydro-D-gluconate + ADP | cytosol | 2.7.1.13 | kguK [PP_3378] | -
Phosphogluconate 2 dehydrogenase | 6-Phospho-2-dehydro-D-gluconate + NADPH ⇌ 6-Phospho-D-gluconate + 2 H+ + NADP+ | cytosol | 1.1.1.43 | ptxD [PP_3376] | -
Gluconate 2 dehydrogenase  periplasm | D-Gluconate [periplasm] + Ubiquinone-8 [cytosol] ⇌ 2-Dehydro-D-gluconate [periplasm] + Ubiquinol-8 [cytosol] | several | - | PP_3382 and PP_3383 and PP_3384 | -

Genes: kguK, PP_3382, PP_3383, PP_3384, ptxD